One subsystem of 512314.0 (lanl/friendlyNets), a genome-scale metabolic model of uncultured Roseburia sp.: 12 reactions and 7 genes.
The model file names no subsystems; reactions are grouped by the subsystem or pathway that their identifiers have in BiGG, VMH, KEGG or MetaCyc, so a group may be only a fragment of its pathway.

reaction | equation | compartment | EC | gene rule | PMID
2-amino-4-hydroxy-6-(D-erythro-1,2,3-trihydroxypropyl)-7,8-dihydropteridine glycolaldehyde-lyase | Dihydroneopterin ⇌ Glycolaldehyde + 6-hydroxymethyl dihydropterin | cytosol | 4.1.2.25 | SCI12396.1 | -
ATP:2-amino-4-hydroxy-6-hydroxymethyl-7,8-dihydropteridine 6'-pyrophosphotransferase | ATP + 6-hydroxymethyl dihydropterin → AMP + H+ + 2-Amino-4-hydroxy-6-hydroxymethyl-7-8-dihydropteridinediphosphate | cytosol | 2.7.6.3 | SCI12396.1 | -
2-amino-4-hydroxy-6-hydroxymethyl-7,8-dihydropteridine-diphosphate:4-aminobenzoate 2-amino-4-hydroxydihydropteridine-6-methenyltransferase | ABEE + 2-Amino-4-hydroxy-6-hydroxymethyl-7-8-dihydropteridinediphosphate → PPi + H+ + Dihydropteroate | cytosol | 2.5.1.15 | SCI12396.1 or SCI12368.1 | -
2-amino-4-hydroxy-6-hydroxymethyl-7,8-dihydropteridine:4-aminobenzoate 2-amino-4-hydroxydihydropteridine-6-methenyltransferase | ABEE + 6-hydroxymethyl dihydropterin ⇌ H2O + Dihydropteroate | cytosol | 2.5.1.15 | SCI12396.1 or SCI12368.1 | -
7,8-dihydropteroate:L-glutamate ligase (ADP-forming) | ATP + L-Glutamate + Dihydropteroate → ADP + Phosphate + H+ + Dihydrofolate | cytosol | 6.3.2.12, 6.3.2.17 | SCI12312.1 and SCI12312.1 | -
chorismate:L-glutamine aminotransferase | L-Glutamine + Chorismate ⇌ ADC + L-Glutamate | cytosol | 2.6.1.85 | SCJ11374.1 | -
Tetrahydrofolate:L-glutamate gamma-ligase (ADP-forming) | ATP + L-Glutamate + Tetrahydrofolate → THF-L-glutamate + ADP + Phosphate + H+ | cytosol | 6.3.2.17 | SCI12312.1 | -
GTP 8,9-hydrolase | H2O + GTP → Formamidopyrimidine nucleoside triphosphate | cytosol | 3.5.4.16 | SCI15381.1 | -
formamidopyrimidine nucleoside triphosphate amidohydrolase | Formamidopyrimidine nucleoside triphosphate + H2O ⇌ 2,5-Diaminopyrimidine nucleoside triphosphate + Formate + H+ | cytosol | 3.5.4.16 | SCI15381.1 | -
2,5-Diaminopyrimidine nucleoside triphosphate mutase | 2,5-Diaminopyrimidine nucleoside triphosphate ⇌ 2,5-Diamino-6-(5'-triphosphoryl-3',4'-trihydroxy-2'-oxopentyl)- amino-4-oxopyrimidine | cytosol | 3.5.4.16 | SCI19336.1 or SCI15381.1 | -
2-Amino-4-hydroxy-6-(erythro-1,2,3-trihydroxypropyl) dihydropteridine triphosphate hydrolase | 2,5-Diamino-6-(5'-triphosphoryl-3',4'-trihydroxy-2'-oxopentyl)- amino-4-oxopyrimidine → 7,8-Dihydroneopterin 3'-triphosphate + H2O | cytosol | 3.5.4.16 | SCI15381.1 | -
7-aminomethyl-7-carbaguanine:NADP+ oxidoreductase | Base Q + 2 NADP ⇌ 7-Cyano-7-deazaguanine + 2 NADPH + 3 H+ | cytosol | 1.7.1.13 | SCI15445.1 | -

Subsystem: Folate biosynthesis